Steroid metabolism in Clostridium clostridioforme 90A3
Subsystem of AGORA2 Clostridium clostridioforme 90A3, a genome-scale metabolic model of Clostridium clostridioforme 90A3, version 2.01. It holds 3 reactions and 4 genes.

1. 3alpha,7alpha,24-trihydroxy-5beta-cholestanoyl-CoA oxidoreductase (NAD) (CE5166OR)
   25(S)-trihydroxycoprostanoyl-CoA + NAD+ <-> 3a,7a-Dihydroxy-5b-24-oxocholestanoyl-CoA + H+ + NADH  (cytosol)
   Genes: HMPREF1088_RS23765

2. 11-Deoxycorticosterone ketol-isomerase (DOCTNKI)
   11-deoxycorticosterone <-> 20-Hydroxy-3-oxopregn-4-en-21-al  (cytosol)
   Genes: HMPREF1088_RS08870 or WP_002584160.1

3. Steryl-Sulfatase (STS1), EC 3.1.6.2
   3beta-hydroxyandrost-5-en-17-one 3-sulfate(1-) + H2O -> 3beta-hydroxyandrost-5-en-17-one + H+ + sulfate  (cytosol)
   Genes: HMPREF1088_RS18615
   KEGG R03404; MetaNetX MNXR104605

Genes: HMPREF1088_RS23765, HMPREF1088_RS08870, WP_002584160.1, HMPREF1088_RS18615